C_beijerinckii_13821 (DriesClose/Validation-PaRMMoSaHN): ectoine biosynthesis
Organism: an organism or community that the file does not name
3 reactions and 4 genes.

- ATP + L-Aspartate <=> ADP + 4-Phospho-L-aspartate in the cytosol. ATP:L-aspartate 4-phosphotransferase (EC 2.7.2.4), encoded by EGBHEG_19725. KEGG R00480; MetaNetX MNXR96085.
- Phosphate + NADP + L-Aspartate4-semialdehyde <=> H+ + NADPH + 4-Phospho-L-aspartate in the cytosol. L-Aspartate-4-semialdehyde:NADP+ oxidoreductase (phosphorylating) (EC 1.2.1.11), encoded by EGBHEG_00225 or EGBHEG_25425. KEGG R02291; MetaNetX MNXR96039.
- L-Glutamate + L-Aspartate4-semialdehyde <=> 2-Oxoglutarate + L-2,4-Diaminobutyrate in the cytosol. L-2,4-diaminobutyrate:2-oxoglutarate 4-aminotransferase (EC 2.6.1.76), encoded by EGBHEG_09505. KEGG R06977; MetaNetX MNXR97074.

Genes: EGBHEG_19725, EGBHEG_00225, EGBHEG_25425, EGBHEG_09505